One subsystem of Erysipelothrix_rhusiopathiae_SY1027_SEED_model (LuisSoares/MMinte), a genome-scale metabolic model of Erysipelothrix rhusiopathiae SY1027: 11 reactions and 17 genes.
The model file names no subsystems; reactions are grouped by the subsystem or pathway that their identifiers have in BiGG, VMH, KEGG or MetaCyc, so a group may be only a fragment of its pathway.

1. ATP:(R)-mevalonate 5-phosphotransferase, EC 2.7.1.36
   ATP + Mevalonic acid <=> ADP + H+ + 5-phosphomevalonate  (cytosol_0)
   Genes: fig|1313290.3.peg.1191 or RefSeq.1313290.3.CP005079.CDS.1132920.1133867.rev

2. ATP:(R)-5-phosphomevalonate phosphotransferase, EC 2.7.4.2
   ATP + H+ + 5-phosphomevalonate <=> ADP + 5-diphosphomevalonate  (cytosol_0)
   Genes: RefSeq.1313290.3.CP005079.CDS.1130956.1131990.rev or fig|1313290.3.peg.1189

3. ATP R 5 diphosphomevalonate carboxy lyase adding ATP isopentenyl diphosphate forming, EC 4.1.1.33
   ATP + 5-diphosphomevalonate => ADP + Phosphate + CO2 + Isopentenyldiphosphate  (cytosol_0)
   Genes: RefSeq.1313290.3.CP005079.CDS.1131977.1132927.rev or fig|1313290.3.peg.1190

4. Isopentenyl-diphosphate delta3-delta2-isomerase, EC 5.3.3.2
   Isopentenyldiphosphate <=> DMAPP  (cytosol_0)
   Genes: fig|1313290.3.peg.1188

5. Dimethylallyl-diphosphate:isopentenyl-diphosphate, EC 2.5.1.1
   Isopentenyldiphosphate + DMAPP => PPi + H+ + Geranyldiphosphate  (cytosol_0)
   Genes: unknown genes and fig|1313290.3.peg.453

6. Geranyl-diphosphate:isopentenyl-diphosphate geranyltrans-transferase, EC 2.5.1.10
   Isopentenyldiphosphate + Geranyldiphosphate => PPi + H+ + Farnesyldiphosphate  (cytosol_0)
   Genes: unknown genes and fig|1313290.3.peg.453) or fig|1313290.3.peg.453

7. Undecaprenyl diphosphate synthase, EC 2.5.1.31
   8 Isopentenyldiphosphate + Farnesyldiphosphate <=> 8 PPi + 8 H+ + Bactoprenyl diphosphate  (cytosol_0)
   Genes: fig|1313290.3.peg.194

8. 2E 6E farnesyl diphosphate isopentenyl diphosphate farnesyltranstransferase adding 3 isopentenyl units, EC 2.5.1.83
   Farnesyldiphosphate + 3 Isopentenyldiphosphate => all-trans-Hexaprenyl diphosphate + 3 H+ + 3 PPi  (cytosol_0)
   Genes: unknown gene

9. Mevalonate NAD oxidoreductase CoA acetylating, EC 1.1.1.88
   2 NAD + CoA + Mevalonic acid <=> 2 NADH + 2 H+ + HMG-CoA  (cytosol_0)
   Genes: fig|1313290.3.peg.1471 or RefSeq.1313290.3.CP005079.CDS.1406514.1407746.rev

10. CTP: 2-C-Methyl-D-erythritol 4-phosphate cytidylyltransferase, EC 2.7.7.60
   CTP + 2-C-methyl-D-erythritol4-phosphate <=> PPi + 4--cytidine5-diphospho-2-C-methyl-D-erythritol  (cytosol_0)
   Genes: fig|1313290.3.peg.1260 or fig|1313290.3.peg.428 or RefSeq.1313290.3.CP005079.CDS.1196929.1197567.rev or fig|1313290.3.peg.429

11. ATP 4 Cytidine 5 diphospho 2 C methyl D erythritol 2 phosphotransferase, EC 2.7.1.148
   ATP + 4--cytidine5-diphospho-2-C-methyl-D-erythritol <=> ADP + H+ + 2-phospho-4--cytidine5-diphospho-2-C-methyl-D-erythritol  (cytosol_0)
   Genes: RefSeq.1313290.3.CP005079.CDS.1258271.1259113.rev or fig|1313290.3.peg.1328

Genes: fig|1313290.3.peg.1188, RefSeq.1313290.3.CP005079.CDS.1258271.1259113.rev, fig|1313290.3.peg.1328, RefSeq.1313290.3.CP005079.CDS.1131977.1132927.rev, fig|1313290.3.peg.1190, fig|1313290.3.peg.1191, RefSeq.1313290.3.CP005079.CDS.1132920.1133867.rev, fig|1313290.3.peg.1471, RefSeq.1313290.3.CP005079.CDS.1406514.1407746.rev, fig|1313290.3.peg.1260, fig|1313290.3.peg.428, RefSeq.1313290.3.CP005079.CDS.1196929.1197567.rev, fig|1313290.3.peg.429, fig|1313290.3.peg.453, RefSeq.1313290.3.CP005079.CDS.1130956.1131990.rev, fig|1313290.3.peg.1189, fig|1313290.3.peg.194

Subsystem: Terpenoid backbone biosynthesis